One subsystem of AGORA 1.03 Flavonifractor plautii ATCC 29863, a genome-scale metabolic model of Flavonifractor plautii ATCC 29863: 24 reactions and 21 genes.

reaction | equation | compartment | EC | gene rule | PMID
Carbamoyl-Phosphate Synthase (Glutamine-Hydrolysing) | 2 ATP + L-glutamine + Water + Bicarbonate -> 2 ADP + Carbamoyl phosphate + L-glutamate(1-) + 2 proton + hydrogenphosphate | cytosol | 6.3.5.5 | g.26645.CDS.46 | -
aspartate carbamoyltransferase | L-aspartate(1-) + Carbamoyl phosphate -> N-Carbamoyl-L-aspartate + proton + hydrogenphosphate | cytosol | 2.1.3.2 | g.26645.CDS.3658 | -
Dihydroorotase | (S)-dihydroorotate + Water <-> N-Carbamoyl-L-aspartate + proton | cytosol | 3.5.2.3 | g.26645.CDS.331 | -
CTP Synthase (Glutamine) | ATP + L-glutamine + Water + UTP -> ADP + CTP + L-glutamate(1-) + 2 proton + hydrogenphosphate | cytosol | 6.3.4.2 | g.26645.CDS.46 or g.26645.CDS.703 | -
dihydoorotic acid dehydrogenase (quinone8) | (S)-dihydroorotate + Ubiquinone-8 -> Orotate + Ubiquinol-8 | cytosol | - | (g.26645.CDS.902 or g.26645.CDS.1168) and g.26645.CDS.840 | -
Orotidine-5-phosphate pyrophosphate phosphoribosyltransferase | Orotate + 5-Phospho-alpha-D-ribose 1-diphosphate -> Orotidine 5-phosphate + Diphosphate | cytosol | - | g.26645.CDS.1215 or (g.26645.CDS.883 or g.26645.CDS.738) | -
Orotidine-5-Phosphate Decarboxylase | proton + Orotidine 5-phosphate -> carbon dioxide + UMP | cytosol | 4.1.1.23 | g.26645.CDS.648 | -
dihydroorotic acid (menaquinone-8) | (S)-dihydroorotate + Menaquinone 8 -> Menaquinol 8 + Orotate | cytosol | - | g.26645.CDS.840 and (g.26645.CDS.1168 or g.26645.CDS.902) | -
thymidine kinase GTPThymidine | GTP + Thymidine -> dTMP + GDP + proton | cytosol | - | - | -
Uridine Kinase (ATP:Uridine) | ATP + Uridine -> ADP + proton + UMP | cytosol | 2.7.1.213, 2.7.1.48 | g.26645.CDS.743 or (g.26645.CDS.3446 or g.26645.CDS.423) | -
cytidine kinase (dCTP:Cytidine) | Cytidine + dCTP -> CMP + dCDP + proton | cytosol | - | g.26645.CDS.743 | -
cytidine kinase (dUTP:Cytidine) | Cytidine + dUTP -> CMP + dUDP + proton | cytosol | - | g.26645.CDS.743 | -
cytidine kinase (dATP:Cytidine) | Cytidine + dATP -> CMP + dADP + proton | cytosol | - | g.26645.CDS.743 | -
cytidine kinase (dGTP:Cytidine) | Cytidine + dGTP -> CMP + dGDP + proton | cytosol | - | g.26645.CDS.743 | -
cytidine kinase (dTTP:Cytidine) | Cytidine + dTTP -> CMP + dTDP + proton | cytosol | - | g.26645.CDS.743 | -
uridine kinase (GTP:Uridine) | GTP + Uridine -> GDP + proton + UMP | cytosol | 2.7.1.48 | g.26645.CDS.743 or (g.26645.CDS.423 or g.26645.CDS.3446) | -
Urik3 | ITP(3-) + Uridine -> proton + IDP(3-) + UMP | cytosol | 2.7.1.48 | g.26645.CDS.743 or (g.26645.CDS.3446 or g.26645.CDS.423) | -
uridine kinase (UTP:Uridine) | Uridine + UTP -> proton + UDP + UMP | cytosol | - | g.26645.CDS.743 | -
uridine kinase (dCTP:Uridine) | dCTP + Uridine -> dCDP + proton + UMP | cytosol | - | g.26645.CDS.743 | -
uridine kinase (dUTP:Uridine) | dUTP + Uridine -> dUDP + proton + UMP | cytosol | - | g.26645.CDS.743 | -
uridine kinase (dATP:Uridine) | dATP + Uridine -> dADP + proton + UMP | cytosol | - | g.26645.CDS.743 | -
uridine kinase (dGTP:Uridine) | dGTP + Uridine -> dGDP + proton + UMP | cytosol | - | g.26645.CDS.743 | -
uridine kinase (dTTP:Uridine) | dTTP + Uridine -> dTDP + proton + UMP | cytosol | - | g.26645.CDS.743 | -
yUMP synthetase | alpha-D-Ribose 5-phosphate + uracil <-> Water + Pseudouridine 5-phosphate | cytosol | - | (g.26645.CDS.3262 and g.26645.CDS.548) or (g.26645.CDS.1191 and unknown genes and g.26645.CDS.1351 and (g.26645.CDS.3419 or g.26645.CDS.1199 or g.26645.CDS.95) and unknown gene) | -

Genes: g.26645.CDS.3658, g.26645.CDS.46, g.26645.CDS.703, g.26645.CDS.902, g.26645.CDS.1168, g.26645.CDS.840, g.26645.CDS.331, g.26645.CDS.648, g.26645.CDS.1215, g.26645.CDS.883, g.26645.CDS.738, g.26645.CDS.743, g.26645.CDS.3446, g.26645.CDS.423, g.26645.CDS.3262, g.26645.CDS.548, g.26645.CDS.1191, g.26645.CDS.1351, g.26645.CDS.3419, g.26645.CDS.1199, g.26645.CDS.95

Subsystem: Pyrimidine synthesis